Organism: Mus musculus
Category: Metabolite Pathway / Metabolic
Propagated by homology from SMP0035480

## Description
A triglyceride (TG, triacylglycerol, TAG, or triacylglyceride) is an ester derived from glycerol and three fatty acids. Triglycerides are the main constituents of body fat in humans and other animals, as well as vegetable fat. They are also present in the blood to enable the bidirectional transference of adipose fat and blood glucose from the liver, and are a major component of human skin oils (Wikipedia). De novo biosynthesis of triglycerides is also known as the phosphatidic acid pathway, and it is mainly associated with the liver and adipose tissue. All membrane-localized enzymes are coloured dark green in the image. First, dihydroxyacetone phosphate (or glycerone phosphate) from glycolysis is used by the cytosolic enzyme glycerol-3-phosphate dehydrogenase [NAD(+)] to synthesize sn-glycerol 3-phosphate. Second, the mitochondrial outer membrane enzyme glycerol-3-phosphate acyltransferase esterifies an acyl-group to the sn-1 position of sn-glycerol 3-phosphate to form 1-acyl-sn-glycerol 3-phosphate (lysophosphatidic acid or LPA). The next three steps are localized to the endoplasmic reticulum membrane. The enzyme 1-acyl-sn-glycerol-3-phosphate acyltransferase converts LPA into phosphatidic acid (1,2-diacyl-sn-glycerol 3-phosphate) by esterifying an acyl-group to the sn-2 position of the glycerol backbone. Next, magnesium-dependent phosphatidate phosphatase catalyzes the conversion of phosphatidic acid into diacylglycerol. Last, the enzyme diacylglycerol O-acyltransferase synthesizes triacylglycerol from diacylglycerol and a fatty acyl-CoA.

## Proteins
Diacylglycerol O-acyltransferase 1 (Dgat1, Q9Z2A7); Glycerol-3-phosphate acyltransferase 1, mitochondrial (Gpam, Q61586); Phosphatidate phosphatase LPIN1 (Lpin1, Q91ZP3); 1-acyl-sn-glycerol-3-phosphate acyltransferase beta (Agpat2, Q8K3K7); Glycerol-3-phosphate dehydrogenase [NAD(+)], cytoplasmic (Gpd1, P13707)

## Metabolites
Coenzyme A; DG(21:0/21:0/0:0); Dihydroxyacetone phosphate; Glycerol 3-phosphate; Heneicosanoyl-CoA; Hydrogen Ion; Isoeicosanoyl-CoA; LPA(21:0/0:0); NAD; NADH; PA(21:0/21:0); Phosphate; TG(21:0/21:0/i-20:0); Water

## Reactions and transport
1. NADH + Dihydroxyacetone phosphate + Hydrogen Ion => NAD + Glycerol 3-phosphate; enzyme: Glycerol-3-phosphate dehydrogenase [NAD(+)], cytoplasmic (Gpd1)
2. Heneicosanoyl-CoA + Glycerol 3-phosphate => Coenzyme A + LPA(21:0/0:0); enzyme: Glycerol-3-phosphate acyltransferase 1, mitochondrial (Gpam)
3. Transport: LPA(21:0/0:0) [Mitochondrial Outer Membrane] => LPA(21:0/0:0) [Endoplasmic Reticulum Membrane]
4. Heneicosanoyl-CoA + LPA(21:0/0:0) => Coenzyme A + PA(21:0/21:0); enzyme: 1-acyl-sn-glycerol-3-phosphate acyltransferase beta (Agpat2)
5. Water + PA(21:0/21:0) => Phosphate + DG(21:0/21:0/0:0); enzyme: Phosphatidate phosphatase LPIN1 (Lpin1)
6. Isoeicosanoyl-CoA + DG(21:0/21:0/0:0) => Coenzyme A + TG(21:0/21:0/i-20:0); enzyme: Diacylglycerol O-acyltransferase 1 (Dgat1)

## Linked pathways
Glycolysis via Dihydroxyacetone phosphate

## References
PMID 8944226, PMID 3027100, PMID 3755721, PMID 3015943, PMID 11792863, PMID 11138012, PMID 16141072

Pathway: De Novo Triacylglycerol Biosynthesis TG(21:0/21:0/i-20:0) (SMP0102257, PW103297)